Tyrosine, Tryptophan, and Phenylalanine Metabolism in Eggerthella lenta DSM 2243
Subsystem of Eggerthella lenta DSM 2243 (maitevs/proyecto_redes), a genome-scale metabolic model of Eggerthella lenta DSM 2243. It holds 14 reactions and 16 genes.
The model file names no subsystems; reactions are grouped by the subsystem or pathway that their identifiers have in BiGG, VMH, KEGG or MetaCyc, so a group may be only a fragment of its pathway.

reaction | equation | compartment | EC | gene rule | PMID
3-deoxy-D-arabino-heptulosonate 7-phosphate synthetase | D-Erythrose 4-phosphate + H2O + Phosphoenolpyruvate => 2-Dehydro-3-deoxy-D-arabino-heptonate 7-phosphate + phosphate | cytosol | 2.5.1.54 | g.1738.peg.1967 and unknown genes | -
3-dehydroquinate synthase | 2-Dehydro-3-deoxy-D-arabino-heptonate 7-phosphate => 3-Dehydroquinate + phosphate | cytosol | 4.2.3.4 | g.1738.peg.2495 | -
3-dehydroquinate dehydratase, irreversible | 3-Dehydroquinate => 3-Dehydroshikimate + H2O | cytosol | 4.2.1.10 | g.1738.peg.2479 | -
Shikimate dehydrogenase | 3-Dehydroshikimate + H+ + NADPH <=> NADP+ + Shikimate | cytosol | 1.1.1.25, 1.1.1.282 | g.1738.peg.2880 | -
Shikimate kinase | ATP-energy + Shikimate => ADP + H+ + Shikimate 5-phosphate | cytosol | 2.7.1.71 | 479437.5.101_1.peg or 479437.5.2613_1.peg | -
3-phosphoshikimate 1-carboxyvinyltransferase | Phosphoenolpyruvate + Shikimate 5-phosphate <=> 5-O-(1-Carboxyvinyl)-3-phosphoshikimate + phosphate | cytosol | 2.5.1.19 | 479437.5.1377_6.peg | -
Chorismate synthase | 5-O-(1-Carboxyvinyl)-3-phosphoshikimate => Chorismate + phosphate | cytosol | 4.2.3.5 | 479437.5.2614.peg | -
Chorismate mutase | Chorismate => Prephenate | cytosol | 5.4.99.5 | 479437.5.969_10.peg | -
Prephenate dehydratase | H+ + Prephenate => CO2 + H2O + Keto-phenylpyruvate | cytosol | 4.2.1.51, 4.2.1.91 | 479437.5.1317_13.peg | -
Phenylalanine Transaminase | 2-Oxoglutarate + L-phenylalanine <=> L-glutamate + Keto-phenylpyruvate | cytosol | 2.6.1.1, 2.6.1.5, 2.6.1.57 | 479437.5.1110_20.peg or 479437.5.164_21.peg or 479437.5.196_21_16.peg or 479437.5.196_21_16.peg | -
Tyrosine Transaminase | 2-Oxoglutarate + L-tyrosine <=> 3-(4-hydroxyphenyl)pyruvate + L-glutamate | cytosol | 2.6.1.1, 2.6.1.5, 2.6.1.57 | 479437.5.1110_20.peg or 479437.5.164_21.peg or 479437.5.196_21_16.peg or 479437.5.196_21_16.peg | -
Prephenate dehydrogenase | NAD+ + Prephenate => 3-(4-hydroxyphenyl)pyruvate + CO2 + NADH | cytosol | 1.3.1.12 | 479437.5.1376_15.peg | -
PrephenateNADP+ oxidoreductase(decarboxylating) | NADP+ + Prephenate => 3-(4-hydroxyphenyl)pyruvate + CO2 + NADPH | cytosol | 1.3.1.13 | g.1738.peg.1255 | -
Tryptophan synthase (indoleglycerol phosphate) | C-(3-Indolyl)-glycerol 3-phosphate + L-serine => Glyceraldehyde 3-phosphate + H2O + L-tryptophan | cytosol | 4.2.1.20 | 479437.5.1268_12.peg | -

Genes: 479437.5.1317_13.peg, 479437.5.1376_15.peg, g.1738.peg.1255, 479437.5.2614.peg, g.1738.peg.1967, g.1738.peg.2495, g.1738.peg.2479, 479437.5.1377_6.peg, g.1738.peg.2880, 479437.5.101_1.peg, 479437.5.2613_1.peg, 479437.5.1268_12.peg, 479437.5.969_10.peg, 479437.5.1110_20.peg, 479437.5.164_21.peg, 479437.5.196_21_16.peg